One subsystem of 1305849.3 (emmamglass/PATHGENN), a genome-scale metabolic model of Enterococcus faecium Aus0085: 6 reactions and 5 genes.
The model file names no subsystems; reactions are grouped by the subsystem or pathway that their identifiers have in BiGG, VMH, KEGG or MetaCyc, so a group may be only a fragment of its pathway.
The model names genes by KEGG entries, such as rru:Rru_A1059. These are probably homologs, not this organism's own genes.

- Pyridoxol + NADP <-> Pyridoxal + NADPH + H+ in the cytosol. PYRIDOXINE-4-DEHYDROGENASE-RXN (EC 1.1.1.65), encoded by rru:Rru_A1059 or mrub:DEO27_013860 or bur:Bcep18194_B2855.
- ATP + Pyridoxal <-> Pyridoxal phosphate + ADP + H+ in the cytosol. Rxnbwi-11.D (EC 2.7.1.35), encoded by efc:EFAU004_00919.
- ATP + Pyridoxol <-> Pyridoxine phosphate + ADP + H+ in the cytosol. 2.7.1.35 (Plastidal) (EC 2.7.1.-), encoded by efc:EFAU004_00919.
- PM + ATP <-> Pyridoxamine phosphate + ADP + H+ in the cytosol. 2.7.1.35 (Plastidal), encoded by efc:EFAU004_00919.
- 4-(Phosphonooxy)-threonine + NAD <-> 2-Amino-3-oxo-4-phosphonooxybutyrate + NADH + H+ in the cytosol. NAD-dependent threonine 4-phosphate dehydrogenase (EC 1.1.1.262), encoded by rhj:HZY79_12550.
- H+ + 2-Amino-3-oxo-4-phosphonooxybutyrate -> 3-Amino-2-oxopropyl phosphate + CO2 in the cytosol. rxn05116, encoded by rhj:HZY79_12550.

Genes: rru:Rru_A1059, mrub:DEO27_013860, bur:Bcep18194_B2855, efc:EFAU004_00919, rhj:HZY79_12550

Subsystem: Vitamin B6 metabolism